A KEGG organism pathway
Organism: Luteipulveratus mongoliensis (Prokaryotes > Bacteria > Actinomycetota > Luteipulveratus) (part 8 of 8)
Genes are placed on KEGG's reference pathway by orthology. The organism may not use every step.

Further reactions:
  Cys-Gly <=> Glycine + L-Cysteine. Cys-Gly + H2O <=> L-Cysteine + Glycine (R00899, EC 3.4.11.1, 3.4.11.2). Catalysed by leucyl aminopeptidase: VV02_17145; aminopeptidase N: VV02_01440, VV02_08140, VV02_18585, VV02_21780, VV02_21785.
  Glutathione <=> (5-L-Glutamyl)-L-amino acid. Glutathione + L-Amino acid <=> Cys-Gly + (5-L-Glutamyl)-L-amino acid (R01262, EC 2.3.2.2). Catalysed by gamma-glutamyltranspeptidase / glutathione hydrolase: VV02_07415, VV02_19425.
  R-S-Glutathione <=> R-S-Cysteinylglycine. R-S-Glutathione + H2O <=> R-S-Cysteinylglycine + L-Glutamate (R03916, EC 2.3.2.2). Catalysed by gamma-glutamyltranspeptidase / glutathione hydrolase: VV02_07415, VV02_19425.
  R-S-Cysteinylglycine <=> S-Substituted L-cysteine. R-S-Cysteinylglycine + H2O <=> S-Substituted L-cysteine + Glycine (R04951, EC 3.4.11.1, 3.4.11.2). Catalysed by leucyl aminopeptidase: VV02_17145; aminopeptidase N: VV02_01440, VV02_08140, VV02_18585, VV02_21780, VV02_21785.
  Glutathione disulfide <=> Glutathione. Hydrogen peroxide + 2 Glutathione <=> Glutathione disulfide + 2 H2O (R00274, EC 1.11.1.9). Catalysed by glutathione peroxidase: VV02_00410, VV02_05075.
  L-Fucose <=> L-Fucono-1,5-lactone. L-Fucose + NAD+ <=> L-Fucono-1,5-lactone + NADH + H+ (R08926, EC 1.1.1.122). Catalysed by D-threo-aldose 1-dehydrogenase: VV02_06950.
  L-Fucono-1,5-lactone <=> L-Fuconate. L-Fucono-1,5-lactone + H2O <=> L-Fuconate (R10689, EC 3.1.1.120). Catalysed by L-fucono-1,5-lactonase: VV02_06955.
  Nitroalkane <=> Nitrite. Ethylnitronate + Oxygen + Reduced FMN <=> Acetaldehyde + Nitrite + FMN + H2O (R00025, EC 1.13.12.16). Catalysed by nitronate monooxygenase: VV02_13140.
  Peptide <=> L-Proline. Peptide + H2O <=> L-Proline + Peptide (R00135, EC 3.4.11.5). Catalysed by proline iminopeptidase: VV02_10620.
  4-Carboxy-4-hydroxy-2-oxoadipate <=> Oxaloacetate. 4-Carboxy-4-hydroxy-2-oxoadipate <=> Oxaloacetate + Pyruvate (R00350, EC 4.1.3.17). Catalysed by 4-hydroxy-4-methyl-2-oxoglutarate aldolase: VV02_18080.
  L-Asparagine <=> L-Aspartate. L-Asparagine + H2O <=> L-Aspartate + Ammonia (R00485, EC 3.5.1.1). Catalysed by L-asparaginase: VV02_03865.
  ITP <=> IMP. ITP + H2O <=> IMP + Diphosphate (R00720, EC 3.6.1.66). Catalysed by XTP/dITP diphosphohydrolase: VV02_18845.
  ITP <=> IDP. ATP + IDP <=> ADP + ITP (R00722, EC 2.7.4.6). Catalysed by nucleoside-diphosphate kinase: VV02_18375.
  Ethanol <=> Acetaldehyde. Ethanol + NADP+ <=> Acetaldehyde + NADPH + H+ (R00746, EC 1.1.1.2). Catalysed by alcohol dehydrogenase (NADP+): VV02_20215.
  Mannitol <=> D-Fructose. Mannitol + NAD+ <=> D-Fructose + NADH + H+ (R00868, EC 1.1.1.67). Catalysed by mannitol 2-dehydrogenase: VV02_13600.
  D-Sorbitol <=> D-Fructose. D-Sorbitol + NAD+ <=> D-Fructose + NADH + H+ (R00875, EC 1.1.1.14). Catalysed by L-iditol 2-dehydrogenase: VV02_13605.
  Dolichyl phosphate D-mannose <=> GDP-mannose + Dolichyl phosphate. GDP-mannose + Dolichyl phosphate <=> GDP + Dolichyl phosphate D-mannose (R01009, EC 2.4.1.83). Catalysed by dolichol-phosphate mannosyltransferase: VV02_15805.
  D-Ribose <=> D-Ribose 5-phosphate. ATP + D-Ribose <=> ADP + D-Ribose 5-phosphate (R01051, EC 2.7.1.15). Catalysed by ribokinase: VV02_11405.
  O-Acetyl-L-homoserine <=> L-Homocysteine. O-Acetyl-L-homoserine + Hydrogen sulfide <=> L-Homocysteine + Acetate (R01287, EC 2.5.1.49). Catalysed by O-acetylhomoserine (thiol)-lyase: VV02_17535.
  Cob(I)alamin <=> Cobamide coenzyme. ATP + Cob(I)alamin <=> Triphosphate + Cobamide coenzyme (R01492, EC 2.5.1.17). Catalysed by cob(I)alamin adenosyltransferase: VV02_19435; cob(I)alamin adenosyltransferase: VV02_21300.
  Deoxycytidine <=> dCMP. dCMP + H2O <=> Deoxycytidine + Orthophosphate (R01664, EC 3.1.3.5). Catalysed by 5'-nucleotidase: VV02_07160; 5'-nucleotidase: VV02_09975; 5'-nucleotidase / UDP-sugar diphosphatase: VV02_25005.
  Pyridoxal <=> Pyridoxamine. Pyridoxamine + H2O + Oxygen <=> Pyridoxal + Ammonia + Hydrogen peroxide (R01710, EC 1.4.3.5). Catalysed by pyridoxamine 5'-phosphate oxidase: VV02_08170.
  Pyridoxal <=> Pyridoxine. Pyridoxine + Oxygen <=> Pyridoxal + Hydrogen peroxide (R01711, EC 1.4.3.5). Catalysed by pyridoxamine 5'-phosphate oxidase: VV02_08170.
  (R)-S-Lactoylglutathione <=> (R)-Lactate. (R)-S-Lactoylglutathione + H2O <=> Glutathione + (R)-Lactate (R01736, EC 3.1.2.6). Catalysed by hydroxyacylglutathione hydrolase: VV02_15240.
  O-Acetyl-L-homoserine <=> L-Homoserine. Acetyl-CoA + L-Homoserine <=> CoA + O-Acetyl-L-homoserine (R01776, EC 2.3.1.31). Catalysed by homoserine O-acetyltransferase/O-succinyltransferase: VV02_17445.
  O-Acetyl-L-homoserine <=> L-Homocysteine. O-Acetyl-L-homoserine + Thiosulfate + Thioredoxin + H+ <=> L-Homocysteine + Sulfite + Thioredoxin disulfide + Acetate (R02026). Catalysed by cystathionine gamma-synthase: VV02_09115, VV02_11550; O-acetylhomoserine (thiol)-lyase: VV02_17535.
  Imidazole-4-acetaldehyde <=> Imidazole-4-acetate. Imidazole-4-acetaldehyde + NAD+ + H2O <=> Imidazole-4-acetate + NADH + H+ (R04065, EC 1.2.1.3). Catalysed by aldehyde dehydrogenase (NAD+): VV02_05065, VV02_10170.
  N-Methylhistamine <=> Methylimidazole acetaldehyde. N-Methylhistamine + H2O + Oxygen <=> Methylimidazole acetaldehyde + Ammonia + Hydrogen peroxide (R04674, EC 1.4.3.4). Catalysed by monoamine oxidase: VV02_18590.
  Nicotinamide-beta-riboside <=> Nicotinamide. Nicotinamide-beta-riboside + Orthophosphate <=> Nicotinamide + alpha-D-Ribose 1-phosphate (R02294, EC 2.4.2.1). Catalysed by purine-nucleoside phosphorylase: VV02_10265.
  Nicotinamide-beta-riboside <=> Nicotinamide D-ribonucleotide. Nicotinamide D-ribonucleotide + H2O <=> Nicotinamide-beta-riboside + Orthophosphate (R02323, EC 3.1.3.5). Catalysed by 5'-nucleotidase: VV02_07160; 5'-nucleotidase: VV02_09975; 5'-nucleotidase / UDP-sugar diphosphatase: VV02_25005.
  Nicotinamide D-ribonucleotide <=> NAD+. NAD+ + H2O <=> AMP + Nicotinamide D-ribonucleotide (R00103, EC 3.6.1.22). Catalysed by NAD+ diphosphatase: VV02_20110.
  Nicotinamide D-ribonucleotide <=> NAD+. ATP + Nicotinamide D-ribonucleotide <=> Diphosphate + NAD+ (R00137, EC 2.7.7.18). Catalysed by nicotinate-nucleotide adenylyltransferase: VV02_12570.
  Nicotinamide D-ribonucleotide <=> Nicotinate D-ribonucleotide. Nicotinamide D-ribonucleotide + H2O <=> Nicotinate D-ribonucleotide + Ammonia (R02322, EC 3.5.1.42). Catalysed by nicotinamide-nucleotide amidase: VV02_18125.
  L-Rhamnose <=> L-Rhamnulose (R02437, EC 5.3.1.14). Catalysed by L-rhamnose isomerase / sugar isomerase: VV02_00495.
  L-Rhamnulose <=> L-Rhamnulose 1-phosphate. ATP + L-Rhamnulose <=> ADP + L-Rhamnulose 1-phosphate (R03014, EC 2.7.1.5). Catalysed by rhamnulokinase: VV02_00535.
  2,4-Diketo-3-deoxy-L-fuconate <=> (S)-Lactate. 2,4-Diketo-3-deoxy-L-fuconate + H2O <=> (S)-Lactate + Pyruvate (R10691, EC 3.7.1.26). Catalysed by 2,4-didehydro-3-deoxy-L-rhamnonate hydrolase: VV02_06935.
  Deoxycytidine <=> Deoxyuridine. Deoxycytidine + H2O <=> Deoxyuridine + Ammonia (R02485, EC 3.5.4.5). Catalysed by cytidine deaminase: VV02_10085.
  Deoxyuridine <=> dUMP. ATP + Deoxyuridine <=> ADP + dUMP (R02099, EC 2.7.1.21). Catalysed by thymidine kinase: VV02_16465.
  Deoxyuridine <=> dUMP. dUMP + H2O <=> Deoxyuridine + Orthophosphate (R02102, EC 3.1.3.5). Catalysed by 5'-nucleotidase: VV02_07160; 5'-nucleotidase: VV02_09975; 5'-nucleotidase / UDP-sugar diphosphatase: VV02_25005.
  Deoxyuridine <=> Uracil. Deoxyuridine + Orthophosphate <=> Uracil + 2-Deoxy-D-ribose 1-phosphate (R02484, EC 2.4.2.4, 2.4.2.1). Catalysed by thymidine phosphorylase: VV02_10100; purine-nucleoside phosphorylase: VV02_10265.
  beta-D-Fructose 6-phosphate <=> alpha-D-Glucose 6-phosphate. alpha-D-Glucose 6-phosphate <=> beta-D-Fructose 6-phosphate (R02740, EC 5.3.1.9). Catalysed by glucose-6-phosphate isomerase: VV02_14590; glucose/mannose-6-phosphate isomerase: VV02_10740.
  2-Deoxy-D-ribose 5-phosphate <=> D-Glyceraldehyde 3-phosphate. 2-Deoxy-D-ribose 5-phosphate <=> D-Glyceraldehyde 3-phosphate + Acetaldehyde (R01066, EC 4.1.2.4). Catalysed by deoxyribose-phosphate aldolase: VV02_10175.
  2-Deoxy-D-ribose 5-phosphate <=> Deoxyribose. 2-Deoxy-D-ribose 5-phosphate + ADP <=> Deoxyribose + ATP (R02750, EC 2.7.1.15). Catalysed by ribokinase: VV02_11405.
  3-Oxoacyl-[acyl-carrier protein] <=> (3R)-3-Hydroxyacyl-[acyl-carrier protein]. (3R)-3-Hydroxyacyl-[acyl-carrier protein] + NADP+ <=> 3-Oxoacyl-[acyl-carrier protein] + NADPH + H+ (R02767, EC 1.1.1.100). Catalysed by 3-oxoacyl-[acyl-carrier protein] reductase: VV02_10610, VV02_14750, fabG, VV02_21760.
  UDP-N-acetylmuramoyl-L-alanine <=> UDP-N-acetylmuramoyl-L-alanyl-D-glutamate. ATP + UDP-N-acetylmuramoyl-L-alanine + D-Glutamate <=> ADP + Orthophosphate + UDP-N-acetylmuramoyl-L-alanyl-D-glutamate (R02783, EC 6.3.2.9). Catalysed by UDP-N-acetylmuramoylalanine--D-glutamate ligase: murD (VV02_17385).
  UDP-N-acetylmuramoyl-L-alanyl-gamma-D-glutamyl-L-lysine <=> UDPMurNAc(oyl-L-Ala-D-gamma-Glu-L-Lys-D-Ala-D-Ala). ATP + UDP-N-acetylmuramoyl-L-alanyl-gamma-D-glutamyl-L-lysine + D-Alanyl-D-alanine <=> ADP + Orthophosphate + UDPMurNAc(oyl-L-Ala-D-gamma-Glu-L-Lys-D-Ala-D-Ala) (R04573, EC 6.3.2.10). Catalysed by UDP-N-acetylmuramoyl-tripeptide--D-alanyl-D-alanine ligase: VV02_17395.
  UDPMurNAc(oyl-L-Ala-D-gamma-Glu-L-Lys-D-Ala-D-Ala) <=> MurAc(oyl-L-Ala-D-gamma-Glu-L-Lys-D-Ala-D-Ala)-diphospho-undecaprenol. UDPMurNAc(oyl-L-Ala-D-gamma-Glu-L-Lys-D-Ala-D-Ala) + di-trans,poly-cis-Undecaprenyl phosphate <=> UMP + MurAc(oyl-L-Ala-D-gamma-Glu-L-Lys-D-Ala-D-Ala)-diphospho-undecaprenol (R05629, EC 2.7.8.13). Catalysed by phospho-N-acetylmuramoyl-pentapeptide-transferase: VV02_17390, VV02_21220.
  MurAc(oyl-L-Ala-D-gamma-Glu-L-Lys-D-Ala-D-Ala)-diphospho-undecaprenol <=> Undecaprenyl-diphospho-N-acetylmuramoyl-(N-acetylglucosamine)-L-alanyl-gamma-D-glutamyl-L-lysyl-D-alanyl-D-alanine. MurAc(oyl-L-Ala-D-gamma-Glu-L-Lys-D-Ala-D-Ala)-diphospho-undecaprenol + UDP-N-acetyl-alpha-D-glucosamine <=> Undecaprenyl-diphospho-N-acetylmuramoyl-(N-acetylglucosamine)-L-alanyl-gamma-D-glutamyl-L-lysyl-D-alanyl-D-alanine + UDP (R05662, EC 2.4.1.227). Catalysed by UDP-N-acetylglucosamine--N-acetylmuramyl-(pentapeptide) pyrophosphoryl-undecaprenol N-acetylglucosamine transferase: VV02_17375.
  XTP <=> Xanthosine 5'-phosphate. XTP + H2O <=> Xanthosine 5'-phosphate + Diphosphate (R02720, EC 3.6.1.66). Catalysed by XTP/dITP diphosphohydrolase: VV02_18845.
  5-Hydroxyindoleacetaldehyde <=> Serotonin. Serotonin + H2O + Oxygen <=> 5-Hydroxyindoleacetaldehyde + Ammonia + Hydrogen peroxide (R02908, EC 1.4.3.4). Catalysed by monoamine oxidase: VV02_18590.
  Pantetheine <=> Pantetheine 4'-phosphate. ATP + Pantetheine <=> ADP + Pantetheine 4'-phosphate (R02971, EC 2.7.1.33). Catalysed by type I pantothenate kinase: VV02_09325.
  UDP-N-acetylmuramoyl-L-alanine <=> UDP-N-acetylmuramate. ATP + UDP-N-acetylmuramate + L-Alanine <=> ADP + Orthophosphate + UDP-N-acetylmuramoyl-L-alanine (R03193, EC 6.3.2.8). Catalysed by UDP-N-acetylmuramate--alanine ligase: VV02_17370.
  O-Acetyl-L-homoserine <=> L-Cystathionine. O-Acetyl-L-homoserine + L-Cysteine <=> L-Cystathionine + Acetate (R03217, EC 2.5.1.48). Catalysed by cystathionine gamma-synthase: VV02_09115, VV02_11550.
  4-Trimethylammoniobutanal <=> 4-Trimethylammoniobutanoate. 4-Trimethylammoniobutanal + NAD+ + H2O <=> 4-Trimethylammoniobutanoate + NADH + H+ (R03283, EC 1.2.1.3). Catalysed by aldehyde dehydrogenase (NAD+): VV02_05065, VV02_10170.
  4-Trimethylammoniobutanoate <=> Carnitine. 4-Trimethylammoniobutanoate + 2-Oxoglutarate + Oxygen <=> Carnitine + Succinate + CO2 (R02397, EC 1.14.11.1). Catalysed by gamma-butyrobetaine dioxygenase: VV02_08475.
  3-Hydroxyphenylacetate <=> 3,4-Dihydroxyphenylacetate. 3-Hydroxyphenylacetate + Oxygen + NADH + H+ <=> 3,4-Dihydroxyphenylacetate + NAD+ + H2O (R03299, EC 1.14.14.9). Catalysed by 4-hydroxyphenylacetate 3-monooxygenase: VV02_01280, VV02_15335.
  2',3'-Cyclic AMP <=> 3'-AMP. 2',3'-Cyclic AMP + H2O <=> 3'-AMP (R03537, EC 3.1.4.16). Catalysed by 2',3'-cyclic-nucleotide 2'-phosphodiesterase / 3'-nucleotidase: VV02_11400.
  3'-AMP <=> Adenosine. 3'-AMP + H2O <=> Adenosine + Orthophosphate (R01562, EC 3.1.3.6). Catalysed by 2',3'-cyclic-nucleotide 2'-phosphodiesterase / 3'-nucleotidase: VV02_11400.
  2',3'-Cyclic UMP <=> 3'-UMP. 2',3'-Cyclic UMP + H2O <=> 3'-UMP (R03538, EC 3.1.4.16). Catalysed by 2',3'-cyclic-nucleotide 2'-phosphodiesterase / 3'-nucleotidase: VV02_11400.
  3'-UMP <=> Uridine. 3'-UMP + H2O <=> Uridine + Orthophosphate (R01877, EC 3.1.3.6). Catalysed by 2',3'-cyclic-nucleotide 2'-phosphodiesterase / 3'-nucleotidase: VV02_11400.
  Carbamate <=> Carbamoyl phosphate. ATP + Carbamate <=> ADP + Carbamoyl phosphate (R01395, EC 6.3.5.5). Catalysed by carbamoyl-phosphate synthase large subunit: carB; carbamoyl-phosphate synthase small subunit: VV02_14005.
  D-Allose 6-phosphate <=> D-Allulose 6-phosphate (R09030, EC 5.3.1.6). Catalysed by ribose 5-phosphate isomerase B: VV02_18580.
  L-Selenocysteine <=> L-Alanine + Hydrogen selenide. L-Selenocysteine + Reduced acceptor <=> Hydrogen selenide + L-Alanine + Acceptor (R03599, EC 4.4.1.16). Catalysed by cysteine desulfurase / selenocysteine lyase: VV02_14660.
  2-Dehydro-3-deoxy-L-fuconate <=> L-Fuconate. L-Fuconate <=> 2-Dehydro-3-deoxy-L-fuconate + H2O (R03688, EC 4.2.1.68). Catalysed by L-fuconate dehydratase: VV02_06930.
  Aminoacetone <=> Methylglyoxal. Aminoacetone + H2O + Oxygen <=> Methylglyoxal + Ammonia + Hydrogen peroxide (R02529, EC 1.4.3.4). Catalysed by monoamine oxidase: VV02_18590.
  Phylloquinone <=> Phylloquinol. Phylloquinone + NADH + H+ <=> Phylloquinol + NAD+ (R03816, EC 1.6.5.2). Catalysed by NAD(P)H dehydrogenase (quinone): VV02_03355; NAD(P)H dehydrogenase (quinone): VV02_04525.
  Glutaminyl-tRNA <=> L-Glutamyl-tRNA(Gln). Glutaminyl-tRNA + L-Glutamate + Orthophosphate + ADP <=> L-Glutamyl-tRNA(Gln) + L-Glutamine + ATP + H2O (R03905, EC 6.3.5.7). Catalysed by aspartyl-tRNA(Asn)/glutamyl-tRNA(Gln) amidotransferase subunit A: VV02_11315, VV02_19015, VV02_25000; aspartyl-tRNA(Asn)/glutamyl-tRNA(Gln) amidotransferase subunit B: VV02_19010; aspartyl-tRNA(Asn)/glutamyl-tRNA(Gln) amidotransferase subunit C: VV02_19020.
  2',3'-Cyclic CMP <=> 3'-CMP. 2',3'-Cyclic CMP + H2O <=> 3'-CMP (R03929, EC 3.1.4.16). Catalysed by 2',3'-cyclic-nucleotide 2'-phosphodiesterase / 3'-nucleotidase: VV02_11400.
  3'-CMP <=> Cytidine. 3'-CMP + H2O <=> Cytidine + Orthophosphate (R02370, EC 3.1.3.6). Catalysed by 2',3'-cyclic-nucleotide 2'-phosphodiesterase / 3'-nucleotidase: VV02_11400.
  3-Hydroxyisovaleryl-CoA <=> 3-Methylcrotonyl-CoA. 3-Hydroxyisovaleryl-CoA <=> 3-Methylcrotonyl-CoA + H2O (R04137, EC 4.2.1.17). Catalysed by enoyl-CoA hydratase: VV02_19145; 3-hydroxyacyl-CoA dehydrogenase / enoyl-CoA hydratase / 3-hydroxybutyryl-CoA epimerase: VV02_00105.
  Globoside <=> alpha-D-Galactosyl-(1->4)-beta-D-galactosyl-(1->4)-beta-D-glucosyl-(1<->1)-ceramide. alpha-D-Galactosyl-(1->4)-beta-D-galactosyl-(1->4)-beta-D-glucosyl-(1<->1)-ceramide + N-Acetyl-D-galactosamine <=> Globoside + H2O (R04184, EC 3.2.1.52). Catalysed by hexosaminidase: VV02_05350, VV02_16605, VV02_16670, VV02_19080.
  alpha-D-Galactosyl-(1->4)-beta-D-galactosyl-(1->4)-beta-D-glucosyl-(1<->1)-ceramide <=> Lactosylceramide. alpha-D-Galactosyl-(1->4)-beta-D-galactosyl-(1->4)-beta-D-glucosyl-(1<->1)-ceramide + H2O <=> D-Galactose + Lactosylceramide (R03618, EC 3.2.1.22). Catalysed by alpha-galactosidase: VV02_12205, VV02_19070, VV02_25770.
  (2S,3S)-3-Hydroxy-2-methylbutanoyl-CoA <=> 2-Methylacetoacetyl-CoA. (2S,3S)-3-Hydroxy-2-methylbutanoyl-CoA + NAD+ <=> 2-Methylacetoacetyl-CoA + NADH + H+ (R04203, EC 1.1.1.35). Catalysed by 3-hydroxyacyl-CoA dehydrogenase / enoyl-CoA hydratase / 3-hydroxybutyryl-CoA epimerase: VV02_00105.
  (2S,3S)-3-Hydroxy-2-methylbutanoyl-CoA <=> 2-Methylbut-2-enoyl-CoA. (2S,3S)-3-Hydroxy-2-methylbutanoyl-CoA <=> 2-Methylbut-2-enoyl-CoA + H2O (R04204, EC 4.2.1.17). Catalysed by enoyl-CoA hydratase: VV02_19145; 3-hydroxyacyl-CoA dehydrogenase / enoyl-CoA hydratase / 3-hydroxybutyryl-CoA epimerase: VV02_00105.
  2-Methylbut-2-enoyl-CoA <=> (S)-2-Methylbutanoyl-CoA. (S)-2-Methylbutanoyl-CoA + Acceptor <=> 2-Methylbut-2-enoyl-CoA + Reduced acceptor (R03172, EC 1.3.8.5, 1.3.8.7). Catalysed by acyl-CoA dehydrogenase: VV02_12750, VV02_17605, VV02_22045; short-chain 2-methylacyl-CoA dehydrogenase: VV02_10345.
  O-1-Alk-1-enyl-2-acyl-sn-glycero-3-phosphoethanolamine <=> 1-Alkenyl-2-acylglycerol. O-1-Alk-1-enyl-2-acyl-sn-glycero-3-phosphoethanolamine + H2O <=> 1-Alkenyl-2-acylglycerol + Ethanolamine phosphate (R07381, EC 3.1.4.3). Catalysed by phospholipase C: VV02_03990.
  N-Acetyl-D-galactosaminyl-(N-acetylneuraminyl)-D-galactosyl-D-glucosylceramide <=> GM3. N-Acetyl-D-galactosaminyl-(N-acetylneuraminyl)-D-galactosyl-D-glucosylceramide + H2O <=> GM3 + N-Acetyl-D-galactosamine (R04586, EC 3.2.1.52). Catalysed by hexosaminidase: VV02_05350, VV02_16605, VV02_16670, VV02_19080.
  Cortolone <=> Tetrahydrocortisone. Cortolone + NAD+ <=> Tetrahydrocortisone + NADH + H+ (R04831, EC 1.1.1.53). Catalysed by 3alpha(or 20beta)-hydroxysteroid dehydrogenase: VV02_25060.
  Cortol <=> Urocortisol. Cortol + NAD+ <=> Urocortisol + NADH + H+ (R04834, EC 1.1.1.53). Catalysed by 3alpha(or 20beta)-hydroxysteroid dehydrogenase: VV02_25060.
  Pregnanediol <=> Pregnanolone. Pregnanediol + NAD+ <=> Pregnanolone + NADH + H+ (R04847, EC 1.1.1.53). Catalysed by 3alpha(or 20beta)-hydroxysteroid dehydrogenase: VV02_25060.
  Phenylpropanoate <=> cis-3-(Carboxy-ethyl)-3,5-cyclo-hexadiene-1,2-diol. Phenylpropanoate + Oxygen + NADH + H+ <=> cis-3-(Carboxy-ethyl)-3,5-cyclo-hexadiene-1,2-diol + NAD+ (R06782, EC 1.14.12.19). Catalysed by 3-phenylpropionate/trans-cinnamate dioxygenase ferredoxin reductase component: VV02_12055; 3-phenylpropionate/trans-cinnamate dioxygenase ferredoxin component: VV02_14650.
  5-Hydroxyindoleacetaldehyde <=> 5-Hydroxyindoleacetate. 5-Hydroxyindoleacetaldehyde + NAD+ + H2O <=> 5-Hydroxyindoleacetate + H+ + NADH (R04903, EC 1.2.1.3). Catalysed by aldehyde dehydrogenase (NAD+): VV02_05065, VV02_10170.
  5-Hydroxykynurenamine <=> 4,6-Dihydroxyquinoline. 5-Hydroxykynurenamine + H2O + Oxygen <=> 4,6-Dihydroxyquinoline + Ammonia + Hydrogen peroxide + H2O (R04908, EC 1.4.3.4). Catalysed by monoamine oxidase: VV02_18590.
  L-Selenocysteine <=> L-Selenocystathionine. O-Phosphorylhomoserine + L-Selenocysteine <=> L-Selenocystathionine + Orthophosphate (R04944, EC 2.5.1.48). Catalysed by cystathionine gamma-synthase: VV02_09115, VV02_11550.
  Selenohomocysteine <=> L-Selenomethionine. Selenohomocysteine + 5-Methyltetrahydropteroyltri-L-glutamate <=> L-Selenomethionine + Tetrahydropteroyltri-L-glutamate (R09365, EC 2.1.1.13, 2.1.1.14). Catalysed by 5-methyltetrahydrofolate--homocysteine methyltransferase: VV02_16020; 5-methyltetrahydropteroyltriglutamate--homocysteine methyltransferase: VV02_04450.
  L-Selenomethionine <=> Methaneselenol. L-Selenomethionine + H2O <=> Methaneselenol + Ammonia + 2-Oxobutanoate (R04770, EC 4.4.1.11). Catalysed by methionine-gamma-lyase: VV02_15015.
  L-Selenocysteine <=> L-Selenocystathionine. O-Succinyl-L-homoserine + L-Selenocysteine <=> L-Selenocystathionine + Succinate (R04946, EC 2.5.1.48). Catalysed by cystathionine gamma-synthase: VV02_09115, VV02_11550.
  GA2 <=> Lactosylceramide. GA2 + H2O <=> Lactosylceramide + N-Acetyl-D-galactosamine (R03492, EC 3.2.1.52). Catalysed by hexosaminidase: VV02_05350, VV02_16605, VV02_16670, VV02_19080.
  2',3'-Cyclic GMP <=> Guanosine 3'-phosphate. 2',3'-Cyclic GMP + H2O <=> Guanosine 3'-phosphate (R05135, EC 3.1.4.16). Catalysed by 2',3'-cyclic-nucleotide 2'-phosphodiesterase / 3'-nucleotidase: VV02_11400.
  Guanosine 3'-phosphate <=> Guanosine. Guanosine 3'-phosphate + H2O <=> Guanosine + Orthophosphate (R02148, EC 3.1.3.6). Catalysed by 2',3'-cyclic-nucleotide 2'-phosphodiesterase / 3'-nucleotidase: VV02_11400.
  trans-3-Chloroacrylic acid <=> trans-3-Chloroallyl aldehyde. trans-3-Chloroallyl aldehyde + H2O <=> trans-3-Chloroacrylic acid + 2 H+ (R05237, EC 1.2.1.3). Catalysed by aldehyde dehydrogenase (NAD+): VV02_05065, VV02_10170.
  cis-3-Chloroacrylic acid <=> cis-3-Chloroallyl aldehyde. cis-3-Chloroallyl aldehyde + H2O <=> cis-3-Chloroacrylic acid + 2 H+ (R05238, EC 1.2.1.3). Catalysed by aldehyde dehydrogenase (NAD+): VV02_05065, VV02_10170.
  Chloroacetic acid <=> Chloroacetaldehyde. Chloroacetaldehyde + NAD+ + H2O <=> Chloroacetic acid + NADH + H+ (R05286, EC 1.2.1.3). Catalysed by aldehyde dehydrogenase (NAD+): VV02_05065, VV02_10170.
  Chloroacetic acid <=> Glycolate. Chloroacetic acid + H2O <=> Glycolate + Hydrochloric acid (R05287, EC 3.8.1.2). Catalysed by 2-haloacid dehalogenase: VV02_14065.
  Adipate semialdehyde <=> Adipate. Adipate semialdehyde + NADP+ + H2O <=> Adipate + NADPH + H+ (R05099, EC 1.2.1.4). Catalysed by NADP-dependent aldehyde dehydrogenase: VV02_11040.
  cis-2-Chloro-4-carboxymethylenebut-2-en-1,4-olide <=> 2-Chloromaleylacetate. cis-2-Chloro-4-carboxymethylenebut-2-en-1,4-olide + H2O <=> 2-Chloromaleylacetate (R05511, EC 3.1.1.45). Catalysed by carboxymethylenebutenolidase: VV02_21825.
  Cobalt-precorrin 3 <=> Cobalt-precorrin 4. Cobalt-precorrin 3 + S-Adenosyl-L-methionine <=> Cobalt-precorrin 4 + S-Adenosyl-L-homocysteine (R05809, EC 2.1.1.131). Catalysed by precorrin-2 C20-methyltransferase / precorrin-3B C17-methyltransferase: VV02_21330.
  L-Allothreonine <=> Glycine. L-Allothreonine <=> Glycine + Acetaldehyde (R06171, EC 4.1.2.48). Catalysed by threonine aldolase: VV02_07890.
  (R)-Lipoate <=> Lipoyl-AMP. ATP + (R)-Lipoate <=> Diphosphate + Lipoyl-AMP (R07770, EC 6.3.1.20). Catalysed by lipoate---protein ligase: VV02_14470.
  4-Fluoromuconolactone <=> 2-Maleylacetate. 4-Fluoromuconolactone + H2O <=> 2-Maleylacetate + Hydrofluoric acid (R08121, EC 3.1.1.45). Catalysed by carboxymethylenebutenolidase: VV02_21825.
  7,9,12-Decaketide intermediate 4 <=> 7,9,12-Decaketide intermediate 5. 7,9,12-Decaketide intermediate 4 + NADPH + H+ <=> 7,9,12-Decaketide intermediate 5 + NADP+ (R09264, EC 1.1.1.-). Catalysed by ketoreductase: VV02_05830.
  1D-chiro-Inositol <=> 1-Keto-D-chiro-inositol. 1D-chiro-Inositol + NAD+ <=> 1-Keto-D-chiro-inositol + NADH + H+ (R09951, EC 1.1.1.369). Catalysed by myo-inositol 2-dehydrogenase / D-chiro-inositol 1-dehydrogenase: VV02_10200.
  Linamarin <=> Acetone cyanohydrin. Linamarin + H2O <=> Acetone cyanohydrin + beta-D-Glucose (R10040, EC 3.2.1.21). Catalysed by beta-glucosidase: VV02_00310; beta-glucosidase: VV02_05725, VV02_05735, VV02_19170.
  (S)-2-Aminobutanoate <=> 2-Oxobutanoate. (S)-2-Aminobutanoate + 2-Oxoglutarate <=> 2-Oxobutanoate + L-Glutamate (R10991, EC 2.6.1.42). Catalysed by branched-chain amino acid aminotransferase: VV02_14995, VV02_18925.
  (S)-2-Aminobutanoate <=> gamma-L-Glutamyl-L-2-aminobutyrate. ATP + L-Glutamate + (S)-2-Aminobutanoate <=> ADP + Orthophosphate + gamma-L-Glutamyl-L-2-aminobutyrate (R10993, EC 6.3.2.2). Catalysed by glutamate---cysteine ligase: VV02_12400.
  (R)-Lipoate <=> Enzyme N6-(lipoyl)lysine. ATP + (R)-Lipoate + [Lipoyl-carrier protein]-L-lysine <=> Protein N6-(lipoyl)lysine + AMP + Diphosphate (R11143, EC 6.3.1.20). Catalysed by lipoate---protein ligase: VV02_14470.
  (R)-Lipoate <=> Lipoylprotein. ATP + (R)-Lipoate + Glycine cleavage system H <=> Lipoylprotein + AMP + Diphosphate (R12433, EC 6.3.1.20). Catalysed by lipoate---protein ligase: VV02_14470.
  Dihydrolipoate <=> Dihydrolipoyl-AMP. ATP + Dihydrolipoate <=> Dihydrolipoyl-AMP + Diphosphate (R12434). Catalysed by lipoate---protein ligase: VV02_14470.
  Daidzin <=> Daidzein. Daidzin + H2O <=> Daidzein + beta-D-Glucose (R13051, EC 3.2.1.21). Catalysed by beta-glucosidase: VV02_00310; beta-glucosidase: VV02_05725, VV02_05735, VV02_19170.
  Acyl-[acyl-carrier protein] + Malonyl-[acyl-carrier protein] <=> 3-Oxoacyl-[acyl-carrier protein] + CO2 + Acyl-carrier protein (R02768, EC 2.3.1.179). Catalysed by 3-oxoacyl-[acyl-carrier-protein] synthase II: VV02_13290.

Other genes on the map:
  VV02_19495: F-type H+-transporting ATPase subunit a [K02108]
  VV02_19485: F-type H+-transporting ATPase subunit b [K02109]
  VV02_19490: F-type H+-transporting ATPase subunit c [K02110]
  VV02_19475: ATP synthase F0F1 subunit alpha [K02111; EC 7.1.2.2, 7.2.2.1]
  VV02_19465: ATP F0F1 synthase subunit beta [K02112; EC 7.1.2.2, 7.2.2.1]
  VV02_19480: F-type H+-transporting ATPase subunit delta [K02113]
  VV02_19445: F-type H+-transporting ATPase subunit epsilon [K02114]
  VV02_19470: F-type H+-transporting ATPase subunit gamma [K02115]
  VV02_16995: cytochrome C oxidase subunit I [K02274; EC 7.1.1.9]
  VV02_17000: cytochrome C oxidase subunit II [K02275; EC 7.1.1.9]
  VV02_16955: cytochrome B561 [K02276; EC 7.1.1.9]
  VV02_07015: RbsD or FucU transport [K02431; EC 5.1.3.29]
  VV02_17400: penicillin-binding protein [K03587; EC 3.4.16.4]
  VV02_16065: dehydrogenase [K03885; EC 1.6.5.9]
  VV02_19920: NADH dehydrogenase [K03885; EC 1.6.5.9]
  VV02_16960: cystathionine beta-lyase [K03889; EC 7.1.1.8]
  VV02_16965: ubiquinol-cytochrome C reductase [K03890; EC 7.1.1.8]
  VV02_16970: ubiquinol-cytochrome c reductase cytochrome b subunit [K03891; EC 7.1.1.8]
  VV02_02015: penicillin-binding protein A [K05364]
  VV02_23180: hypothetical protein [K07259; EC 3.4.16.4, 3.4.21.-]
  VV02_05200: hypothetical protein [K07260; EC 3.4.17.14]
  VV02_22535: hypothetical protein [K07260; EC 3.4.17.14]
  VV02_03980: 3-oxoacyl-ACP synthase [K11608; EC 2.3.1.301]
  VV02_15205: mannosyltransferase [K14340; EC 2.4.1.-]
  VV02_05670: membrane protein [K16937; EC 1.8.5.2]
  VV02_25170: hypothetical protein [K16937; EC 1.8.5.2]
  VV02_06570: enediyne biosynthesis protein E7 [K21164]
  VV02_16165: theronine dehydrogenase [K22969; EC 1.1.1.47]
  VV02_16990: cytochrome C oxidase subunit IV [K27109; EC 7.1.1.9]

This pathway is Metabolic pathways - Luteipulveratus mongoliensis.
KEGG pathway lmoi01100

Modules complete in this genome:
  Valine/isoleucine biosynthesis, pyruvate => valine / 2-oxobutanoate => isoleucine (M00019)
  Cysteine biosynthesis, serine => cysteine (M00021)
  Histidine biosynthesis, PRPP => histidine (M00026)
  Ornithine biosynthesis, glutamate => ornithine (M00028)
  Methionine degradation (M00035)
  De novo purine biosynthesis, PRPP + glutamine => IMP (M00048)
  Adenine ribonucleotide biosynthesis, IMP => ADP,ATP (M00049)
  Guanine ribonucleotide biosynthesis, IMP => GDP,GTP (M00050)
  Pyrimidine ribonucleotide biosynthesis, UMP => UDP/UTP,CDP/CTP (M00052)
  Ectoine biosynthesis, aspartate => ectoine (M00033)
  Deoxyribonucleotide biosynthesis, ADP/GDP/CDP/UDP => dATP/dGTP/dCTP/dUTP (M00053)
  beta-Oxidation, acyl-CoA synthesis (M00086)
  GABA biosynthesis, eukaryotes, putrescine => GABA (M00135)
  Citrate cycle, first carbon oxidation, oxaloacetate => 2-oxoglutarate (M00010)
  Citrate cycle, second carbon oxidation, 2-oxoglutarate => oxaloacetate (M00011)
  Glyoxylate cycle (M00012)
  Glycolysis, core module involving three-carbon compounds (M00002)
  Gluconeogenesis, oxaloacetate => fructose-6P (M00003)
  Pentose phosphate pathway (Pentose phosphate cycle) (M00004)
  PRPP biosynthesis, ribose-5P => PRPP (M00005)
  Pentose phosphate pathway, oxidative phase, glucose-6P => ribulose-5P (M00006)
  Glycolysis (Embden-Meyerhof pathway), glucose => pyruvate (M00001)
  NAD biosynthesis, aspartate => quinolinate => NAD (M00115)
  Pantothenate biosynthesis, valine/L-aspartate => pantothenate (M00119)
  Pentose phosphate pathway, non-oxidative phase, fructose-6P => ribose-5P (M00007)
  Citrate cycle (TCA cycle, Krebs cycle) (M00009)
  Proline biosynthesis, glutamate => proline (M00015)
  Lysine biosynthesis, succinyl-DAP pathway, aspartate => lysine (M00016)
  Threonine biosynthesis, aspartate => homoserine => threonine (M00018)
  Coenzyme A biosynthesis, pantothenate => CoA (M00120)
  Cobalamin biosynthesis, cobyrinate a,c-diamide => cobalamin (M00122)
  Lycopene biosynthesis, geranylgeranyl-PP => lycopene (M00097)
  Propanoyl-CoA metabolism, propanoyl-CoA => succinyl-CoA (M00741)
  Assimilatory sulfate reduction, sulfate => H2S (M00176)
  Cytochrome bc1 complex respiratory unit (M00151)
  Cytochrome c oxidase, prokaryotes (M00155)
  UDP-Glc biosynthesis, Glc => UDP-Glc (M00549)
  Betaine biosynthesis, choline => betaine (M00555)
  Glycine cleavage system (M00621)
  Galactose degradation, Leloir pathway, galactose => alpha-D-glucose-1P (M00632)
  UDP-Gal biosynthesis, Gal => UDP-Gal (M00554)
  Isoleucine biosynthesis, threonine => 2-oxobutanoate => isoleucine (M00570)
  F-type ATPase, prokaryotes and chloroplasts (M00157)
  Phosphate acetyltransferase-acetate kinase pathway, acetyl-CoA => acetate (M00579)
  Leucine biosynthesis, 2-oxoisovalerate => 2-oxoisocaproate (M00432)
  Fatty acid biosynthesis, initiation (M00082)
  CAM (Crassulacean acid metabolism), dark (M00168)
  Pyruvate oxidation, pyruvate => acetyl-CoA (M00307)
  beta-Oxidation (M00087)
  Phosphatidylcholine (PC) biosynthesis, PE => PC (M00091)
  Arginine biosynthesis, ornithine => arginine (M00844)
  dTDP-L-Rha biosynthesis, Glc-1P => dTDP-L-Rha (M00793)
  Lipoic acid biosynthesis, plants and bacteria, octanoyl-ACP => dihydrolipoyl-E2/H (M00881)
  Pyrimidine deoxyribonucleotide biosynthesis, UDP => dTTP (M00938)
  Proline degradation, proline => glutamate (M00970)
  Guanine ribonucleotide degradation, GMP => Urate (M00959)
  UDP-GlcNAc biosynthesis, prokaryotes, Fru-6P => UDP-GlcNAc (M00909)
  Adenine ribonucleotide degradation, AMP => Urate (M00958)
  Pyridoxal phosphate biosynthesis, R5P + glyceraldehyde-3P + glutamine => pyridoxal-P (M00916)
  UDP-MurNAc biosynthesis, Fru-6P => UDP-MurNAc (M00995)
  Ergothioneine biosynthesis, bacteria, histidine => ergothioneine (M01062)
  GDP-Man biosynthesis, Fru-6P => GDP-Man (M01000)

Related pathways:
  Glycolysis / Gluconeogenesis; Citrate cycle (TCA cycle); Pentose phosphate pathway; Pentose and glucuronate interconversions; Fructose and mannose metabolism; Galactose metabolism; Ascorbate and aldarate metabolism; Fatty acid biosynthesis; Fatty acid degradation; Mycolic acid biosynthesis; Ubiquinone and other terpenoid-quinone biosynthesis; Oxidative phosphorylation; Arginine biosynthesis; Purine metabolism; Pyrimidine metabolism; Alanine, aspartate and glutamate metabolism; Tetracycline biosynthesis; Glycine, serine and threonine metabolism; Monobactam biosynthesis; Cysteine and methionine metabolism; Valine, leucine and isoleucine degradation; Valine, leucine and isoleucine biosynthesis; Lysine biosynthesis; Lysine degradation; Penicillin and cephalosporin biosynthesis; Arginine and proline metabolism; Carbapenem biosynthesis; Histidine metabolism; Tyrosine metabolism; Phenylalanine metabolism; Chlorocyclohexane and chlorobenzene degradation; Benzoate degradation; Fluorobenzoate degradation; Tryptophan metabolism; Phenylalanine, tyrosine and tryptophan biosynthesis; Novobiocin biosynthesis; Phenazine biosynthesis; beta-Alanine metabolism; Taurine and hypotaurine metabolism; Selenocompound metabolism; Cyanoamino acid metabolism; D-Amino acid metabolism; Glutathione metabolism; Starch and sucrose metabolism; Other glycan degradation; Other types of O-glycan biosynthesis; Mannose type O-glycan biosynthesis; Amino sugar and nucleotide sugar metabolism; Streptomycin biosynthesis; Polyketide sugar unit biosynthesis; Acarbose and validamycin biosynthesis; Lipopolysaccharide biosynthesis; O-Antigen nucleotide sugar biosynthesis; O-Antigen repeat unit biosynthesis; Exopolysaccharide biosynthesis; Peptidoglycan biosynthesis; Teichoic acid biosynthesis; Glycerolipid metabolism; Inositol phosphate metabolism; Glycerophospholipid metabolism; Ether lipid metabolism; Arabinogalactan biosynthesis - Mycobacterium; alpha-Linolenic acid metabolism; Sphingolipid metabolism; Pyruvate metabolism; Toluene degradation; Chloroalkane and chloroalkene degradation; Aminobenzoate degradation; Glyoxylate and dicarboxylate metabolism; Nitrotoluene degradation; Propanoate metabolism; Styrene degradation; Butanoate metabolism; C5-Branched dibasic acid metabolism; One carbon pool by folate; Methane metabolism; Carbon fixation by Calvin cycle; Other carbon fixation pathways; Thiamine metabolism; Riboflavin metabolism; Vitamin B6 metabolism; Nicotinate and nicotinamide metabolism; Pantothenate and CoA biosynthesis; Biotin metabolism; Lipoic acid metabolism; Folate biosynthesis; Porphyrin metabolism; Terpenoid backbone biosynthesis; Limonene degradation; Carotenoid biosynthesis; Pinene, camphor and geraniol degradation; Nitrogen metabolism; Sulfur metabolism; Caprolactam degradation; Degradation of flavonoids; Steroid degradation; Biosynthesis of various plant secondary metabolites; Biosynthesis of unsaturated fatty acids; Biosynthesis of vancomycin group antibiotics; Biosynthesis of type II polyketide backbone; Biosynthesis of enediyne antibiotics
